tarmodcandida (hongzhonglu/AlphaGEM): Transport [erm, lp]
Organism: Saccharomyces cerevisiae S288C
78 reactions.

reaction | equation | compartment | EC | gene rule | PMID
r_3681: laurate transport, ER membrane-lipid particle | laurate [erm] <-> laurate [lp] | several | - | - | -
r_3682: myristate transport, ER membrane-lipid particle | myristate [erm] <-> myristate [lp] | several | - | - | -
r_3683: lignoceric acid transport, ER membrane-lipid particle | lignoceric acid [erm] <-> lignoceric acid [lp] | several | - | - | -
r_3684: cerotic acid transport, ER membrane-lipid particle | cerotic acid [erm] <-> cerotic acid [lp] | several | - | - | -
r_3685: TAG (1-16:0, 2-16:1, 3-16:0) transport, ER membrane-lipid particle | triglyceride (1-16:0, 2-16:1, 3-16:0) [erm] <-> triglyceride (1-16:0, 2-16:1, 3-16:0) [lp] | several | - | - | -
r_3686: TAG (1-16:0, 2-16:1, 3-16:1) transport, ER membrane-lipid particle | triglyceride (1-16:0, 2-16:1, 3-16:1) [erm] <-> triglyceride (1-16:0, 2-16:1, 3-16:1) [lp] | several | - | - | -
r_3687: TAG (1-16:0, 2-16:1, 3-18:0) transport, ER membrane-lipid particle | triglyceride (1-16:0, 2-16:1, 3-18:0) [erm] <-> triglyceride (1-16:0, 2-16:1, 3-18:0) [lp] | several | - | - | -
r_3688: TAG (1-16:0, 2-16:1, 3-18:1) transport, ER membrane-lipid particle | triglyceride (1-16:0, 2-16:1, 3-18:1) [erm] <-> triglyceride (1-16:0, 2-16:1, 3-18:1) [lp] | several | - | - | -
r_3689: TAG (1-16:1, 2-16:1, 3-16:0) transport, ER membrane-lipid particle | triglyceride (1-16:1, 2-16:1, 3-16:0) [erm] <-> triglyceride (1-16:1, 2-16:1, 3-16:0) [lp] | several | - | - | -
r_3690: TAG (1-16:1, 2-16:1, 3-16:1) transport, ER membrane-lipid particle | triglyceride (1-16:1, 2-16:1, 3-16:1) [erm] <-> triglyceride (1-16:1, 2-16:1, 3-16:1) [lp] | several | - | - | -
r_3691: TAG (1-16:1, 2-16:1, 3-18:0) transport, ER membrane-lipid particle | triglyceride (1-16:1, 2-16:1, 3-18:0) [erm] <-> triglyceride (1-16:1, 2-16:1, 3-18:0) [lp] | several | - | - | -
r_3692: TAG (1-16:1, 2-16:1, 3-18:1) transport, ER membrane-lipid particle | triglyceride (1-16:1, 2-16:1, 3-18:1) [erm] <-> triglyceride (1-16:1, 2-16:1, 3-18:1) [lp] | several | - | - | -
r_3693: TAG (1-18:0, 2-16:1, 3-16:0) transport, ER membrane-lipid particle | triglyceride (1-18:0, 2-16:1, 3-16:0) [erm] <-> triglyceride (1-18:0, 2-16:1, 3-16:0) [lp] | several | - | - | -
r_3694: TAG (1-18:0, 2-16:1, 3-16:1) transport, ER membrane-lipid particle | triglyceride (1-18:0, 2-16:1, 3-16:1) [erm] <-> triglyceride (1-18:0, 2-16:1, 3-16:1) [lp] | several | - | - | -
r_3695: TAG (1-18:0, 2-16:1, 3-18:0) transport, ER membrane-lipid particle | triglyceride (1-18:0, 2-16:1, 3-18:0) [erm] <-> triglyceride (1-18:0, 2-16:1, 3-18:0) [lp] | several | - | - | -
r_3696: TAG (1-18:0, 2-16:1, 3-18:1) transport, ER membrane-lipid particle | triglyceride (1-18:0, 2-16:1, 3-18:1) [erm] <-> triglyceride (1-18:0, 2-16:1, 3-18:1) [lp] | several | - | - | -
r_3697: TAG (1-18:1, 2-16:1, 3-16:0) transport, ER membrane-lipid particle | triglyceride (1-18:1, 2-16:1, 3-16:0) [erm] <-> triglyceride (1-18:1, 2-16:1, 3-16:0) [lp] | several | - | - | -
r_3698: TAG (1-18:1, 2-16:1, 3-16:1) transport, ER membrane-lipid particle | triglyceride (1-18:1, 2-16:1, 3-16:1) [erm] <-> triglyceride (1-18:1, 2-16:1, 3-16:1) [lp] | several | - | - | -
r_3699: TAG (1-18:1, 2-16:1, 3-18:0) transport, ER membrane-lipid particle | triglyceride (1-18:1, 2-16:1, 3-18:0) [erm] <-> triglyceride (1-18:1, 2-16:1, 3-18:0) [lp] | several | - | - | -
r_3700: TAG (1-18:1, 2-16:1, 3-18:1) transport, ER membrane-lipid particle | triglyceride (1-18:1, 2-16:1, 3-18:1) [erm] <-> triglyceride (1-18:1, 2-16:1, 3-18:1) [lp] | several | - | - | -
r_3701: TAG (1-16:0, 2-18:1, 3-16:0) transport, ER membrane-lipid particle | triglyceride (1-16:0, 2-18:1, 3-16:0) [erm] <-> triglyceride (1-16:0, 2-18:1, 3-16:0) [lp] | several | - | - | -
r_3702: TAG (1-16:0, 2-18:1, 3-16:1) transport, ER membrane-lipid particle | triglyceride (1-16:0, 2-18:1, 3-16:1) [erm] <-> triglyceride (1-16:0, 2-18:1, 3-16:1) [lp] | several | - | - | -
r_3703: TAG (1-16:0, 2-18:1, 3-18:0) transport, ER membrane-lipid particle | triglyceride (1-16:0, 2-18:1, 3-18:0) [erm] <-> triglyceride (1-16:0, 2-18:1, 3-18:0) [lp] | several | - | - | -
r_3704: TAG (1-16:0, 2-18:1, 3-18:1) transport, ER membrane-lipid particle | triglyceride (1-16:0, 2-18:1, 3-18:1) [erm] <-> triglyceride (1-16:0, 2-18:1, 3-18:1) [lp] | several | - | - | -
r_3705: TAG (1-16:1, 2-18:1, 3-16:0) transport, ER membrane-lipid particle | triglyceride (1-16:1, 2-18:1, 3-16:0) [erm] <-> triglyceride (1-16:1, 2-18:1, 3-16:0) [lp] | several | - | - | -
r_3706: TAG (1-16:1, 2-18:1, 3-16:1) transport, ER membrane-lipid particle | triglyceride (1-16:1, 2-18:1, 3-16:1) [erm] <-> triglyceride (1-16:1, 2-18:1, 3-16:1) [lp] | several | - | - | -
r_3707: TAG (1-16:1, 2-18:1, 3-18:0) transport, ER membrane-lipid particle | triglyceride (1-16:1, 2-18:1, 3-18:0) [erm] <-> triglyceride (1-16:1, 2-18:1, 3-18:0) [lp] | several | - | - | -
r_3708: TAG (1-16:1, 2-18:1, 3-18:1) transport, ER membrane-lipid particle | triglyceride (1-16:1, 2-18:1, 3-18:1) [erm] <-> triglyceride (1-16:1, 2-18:1, 3-18:1) [lp] | several | - | - | -
r_3709: TAG (1-18:0, 2-18:1, 3-16:0) transport, ER membrane-lipid particle | triglyceride (1-18:0, 2-18:1, 3-16:0) [erm] <-> triglyceride (1-18:0, 2-18:1, 3-16:0) [lp] | several | - | - | -
r_3710: TAG (1-18:0, 2-18:1, 3-16:1) transport, ER membrane-lipid particle | triglyceride (1-18:0, 2-18:1, 3-16:1) [erm] <-> triglyceride (1-18:0, 2-18:1, 3-16:1) [lp] | several | - | - | -
r_3711: TAG (1-18:0, 2-18:1, 3-18:0) transport, ER membrane-lipid particle | triglyceride (1-18:0, 2-18:1, 3-18:0) [erm] <-> triglyceride (1-18:0, 2-18:1, 3-18:0) [lp] | several | - | - | -
r_3712: TAG (1-18:0, 2-18:1, 3-18:1) transport, ER membrane-lipid particle | triglyceride (1-18:0, 2-18:1, 3-18:1) [erm] <-> triglyceride (1-18:0, 2-18:1, 3-18:1) [lp] | several | - | - | -
r_3713: TAG (1-18:1, 2-18:1, 3-16:0) transport, ER membrane-lipid particle | triglyceride (1-18:1, 2-18:1, 3-16:0) [erm] <-> triglyceride (1-18:1, 2-18:1, 3-16:0) [lp] | several | - | - | -
r_3714: TAG (1-18:1, 2-18:1, 3-16:1) transport, ER membrane-lipid particle | triglyceride (1-18:1, 2-18:1, 3-16:1) [erm] <-> triglyceride (1-18:1, 2-18:1, 3-16:1) [lp] | several | - | - | -
r_3715: TAG (1-18:1, 2-18:1, 3-18:0) transport, ER membrane-lipid particle | triglyceride (1-18:1, 2-18:1, 3-18:0) [erm] <-> triglyceride (1-18:1, 2-18:1, 3-18:0) [lp] | several | - | - | -
r_3716: TAG (1-18:1, 2-18:1, 3-18:1) transport, ER membrane-lipid particle | triglyceride (1-18:1, 2-18:1, 3-18:1) [erm] <-> triglyceride (1-18:1, 2-18:1, 3-18:1) [lp] | several | - | - | -
r_3717: episterol transport, ER membrane-lipid particle | episterol [erm] <-> episterol [lp] | several | - | - | -
r_3718: fecosterol transport, ER membrane-lipid particle | fecosterol [erm] <-> fecosterol [lp] | several | - | - | -
r_3719: lanosterol transport, ER membrane-lipid particle | lanosterol [erm] <-> lanosterol [lp] | several | - | - | -
r_3720: zymosterol transport, ER membrane-lipid particle | zymosterol [erm] <-> zymosterol [lp] | several | - | - | -
r_3721: ergosteryl palmitoleate transport, ER membrane-lipid particle | ergosteryl palmitoleate [erm] <-> ergosteryl palmitoleate [lp] | several | - | - | -
r_3722: ergosteryl oleate transport, ER membrane-lipid particle | ergosteryl oleate [erm] <-> ergosteryl oleate [lp] | several | - | - | -
r_3723: episteryl palmitoleate transport, ER membrane-lipid particle | episteryl palmitoleate [erm] <-> episteryl palmitoleate [lp] | several | - | - | -
r_3724: episteryl oleate transport, ER membrane-lipid particle | episteryl oleate [erm] <-> episteryl oleate [lp] | several | - | - | -
r_3725: fecosteryl palmitoleate transport, ER membrane-lipid particle | fecosteryl palmitoleate [erm] <-> fecosteryl palmitoleate [lp] | several | - | - | -
r_3726: fecosteryl oleate transport, ER membrane-lipid particle | fecosteryl oleate [erm] <-> fecosteryl oleate [lp] | several | - | - | -
r_3727: lanosteryl palmitoleate transport, ER membrane-lipid particle | lanosteryl palmitoleate [erm] <-> lanosteryl palmitoleate [lp] | several | - | - | -
r_3728: lanosteryl oleate transport, ER membrane-lipid particle | lanosteryl oleate [erm] <-> lanosteryl oleate [lp] | several | - | - | -
r_3729: zymosteryl palmitoleate transport, ER membrane-lipid particle | zymosteryl palmitoleate [erm] <-> zymosteryl palmitoleate [lp] | several | - | - | -
r_3730: zymosteryl oleate transport, ER membrane-lipid particle | zymosteryl oleate [erm] <-> zymosteryl oleate [lp] | several | - | - | -
r_3731: phosphatidylcholine (1-16:0, 2-16:1) transport, ER membrane-lipid particle | phosphatidylcholine (1-16:0, 2-16:1) [erm] <-> phosphatidylcholine (1-16:0, 2-16:1) [lp] | several | - | - | -
r_3732: phosphatidylcholine (1-16:1, 2-16:1) transport, ER membrane-lipid particle | phosphatidylcholine (1-16:1, 2-16:1) [erm] <-> phosphatidylcholine (1-16:1, 2-16:1) [lp] | several | - | - | -
r_3733: phosphatidylcholine (1-18:0, 2-16:1) transport, ER membrane-lipid particle | phosphatidylcholine (1-18:0, 2-16:1) [erm] <-> phosphatidylcholine (1-18:0, 2-16:1) [lp] | several | - | - | -
r_3734: phosphatidylcholine (1-18:1, 2-16:1) transport, ER membrane-lipid particle | phosphatidylcholine (1-18:1, 2-16:1) [erm] <-> phosphatidylcholine (1-18:1, 2-16:1) [lp] | several | - | - | -
r_3735: phosphatidylcholine (1-16:0, 2-18:1) transport, ER membrane-lipid particle | phosphatidylcholine (1-16:0, 2-18:1) [erm] <-> phosphatidylcholine (1-16:0, 2-18:1) [lp] | several | - | - | -
r_3736: phosphatidylcholine (1-16:1, 2-18:1) transport, ER membrane-lipid particle | phosphatidylcholine (1-16:1, 2-18:1) [erm] <-> phosphatidylcholine (1-16:1, 2-18:1) [lp] | several | - | - | -
r_3737: phosphatidylcholine (1-18:0, 2-18:1) transport, ER membrane-lipid particle | phosphatidylcholine (1-18:0, 2-18:1) [erm] <-> phosphatidylcholine (1-18:0, 2-18:1) [lp] | several | - | - | -
r_3738: phosphatidylcholine (1-18:1, 2-18:1) transport, ER membrane-lipid particle | phosphatidylcholine (1-18:1, 2-18:1) [erm] <-> phosphatidylcholine (1-18:1, 2-18:1) [lp] | several | - | - | -
r_3739: phosphatidylethanolamine (1-16:0, 2-16:1) transport, ER membrane-lipid particle | phosphatidylethanolamine (1-16:0, 2-16:1) [erm] <-> phosphatidylethanolamine (1-16:0, 2-16:1) [lp] | several | - | - | -
r_3740: phosphatidylethanolamine (1-16:1, 2-16:1) transport, ER membrane-lipid particle | phosphatidylethanolamine (1-16:1, 2-16:1) [erm] <-> phosphatidylethanolamine (1-16:1, 2-16:1) [lp] | several | - | - | -
r_3741: phosphatidylethanolamine (1-18:0, 2-16:1) transport, ER membrane-lipid particle | phosphatidylethanolamine (1-18:0, 2-16:1) [erm] <-> phosphatidylethanolamine (1-18:0, 2-16:1) [lp] | several | - | - | -
r_3742: phosphatidylethanolamine (1-18:1, 2-16:1) transport, ER membrane-lipid particle | phosphatidylethanolamine (1-18:1, 2-16:1) [erm] <-> phosphatidylethanolamine (1-18:1, 2-16:1) [lp] | several | - | - | -
r_3743: phosphatidylethanolamine (1-16:0, 2-18:1) transport, ER membrane-lipid particle | phosphatidylethanolamine (1-16:0, 2-18:1) [erm] <-> phosphatidylethanolamine (1-16:0, 2-18:1) [lp] | several | - | - | -
r_3744: phosphatidylethanolamine (1-16:1, 2-18:1) transport, ER membrane-lipid particle | phosphatidylethanolamine (1-16:1, 2-18:1) [erm] <-> phosphatidylethanolamine (1-16:1, 2-18:1) [lp] | several | - | - | -
r_3745: phosphatidylethanolamine (1-18:0, 2-18:1) transport, ER membrane-lipid particle | phosphatidylethanolamine (1-18:0, 2-18:1) [erm] <-> phosphatidylethanolamine (1-18:0, 2-18:1) [lp] | several | - | - | -
r_3746: phosphatidylethanolamine (1-18:1, 2-18:1) transport, ER membrane-lipid particle | phosphatidylethanolamine (1-18:1, 2-18:1) [erm] <-> phosphatidylethanolamine (1-18:1, 2-18:1) [lp] | several | - | - | -
r_3747: 1-acylglycerophosphocholine (16:0) transport, ER membrane-lipid particle | 1-acylglycerophosphocholine (16:0) [erm] <-> 1-acylglycerophosphocholine (16:0) [lp] | several | - | - | -
r_3748: 1-acylglycerophosphocholine (16:1) transport, ER membrane-lipid particle | 1-acylglycerophosphocholine (16:1) [erm] <-> 1-acylglycerophosphocholine (16:1) [lp] | several | - | - | -
r_3749: 1-acylglycerophosphocholine (18:0) transport, ER membrane-lipid particle | 1-acylglycerophosphocholine (18:0) [erm] <-> 1-acylglycerophosphocholine (18:0) [lp] | several | - | - | -
r_3750: 1-acylglycerophosphocholine (18:1) transport, ER membrane-lipid particle | 1-acylglycerophosphocholine (18:1) [erm] <-> 1-acylglycerophosphocholine (18:1) [lp] | several | - | - | -
r_3751: 1-acylglycerophosphoethanolamine (16:0) transport, ER membrane-lipid particle | 1-acylglycerophosphoethanolamine (16:0) [erm] <-> 1-acylglycerophosphoethanolamine (16:0) [lp] | several | - | - | -
r_3752: 1-acylglycerophosphoethanolamine (16:1) transport, ER membrane-lipid particle | 1-acylglycerophosphoethanolamine (16:1) [erm] <-> 1-acylglycerophosphoethanolamine (16:1) [lp] | several | - | - | -
r_3753: 1-acylglycerophosphoethanolamine (18:0) transport, ER membrane-lipid particle | 1-acylglycerophosphoethanolamine (18:0) [erm] <-> 1-acylglycerophosphoethanolamine (18:0) [lp] | several | - | - | -
r_3754: 1-acylglycerophosphoethanolamine (18:1) transport, ER membrane-lipid particle | 1-acylglycerophosphoethanolamine (18:1) [erm] <-> 1-acylglycerophosphoethanolamine (18:1) [lp] | several | - | - | -
r_3755: phosphatidate (1-16:0, 2-18:1) transport, lipid particle-ER membrane | phosphatidate (1-16:0, 2-18:1) [lp] <-> phosphatidate (1-16:0, 2-18:1) [erm] | several | - | - | -
r_3756: phosphatidate (1-16:1, 2-18:1) transport, lipid particle-ER membrane | phosphatidate (1-16:1, 2-18:1) [lp] <-> phosphatidate (1-16:1, 2-18:1) [erm] | several | - | - | -
r_3757: phosphatidate (1-18:0, 2-18:1) transport, lipid particle-ER membrane | phosphatidate (1-18:0, 2-18:1) [lp] <-> phosphatidate (1-18:0, 2-18:1) [erm] | several | - | - | -
r_3758: phosphatidate (1-18:1, 2-18:1) transport, lipid particle-ER membrane | phosphatidate (1-18:1, 2-18:1) [lp] <-> phosphatidate (1-18:1, 2-18:1) [erm] | several | - | - | -